Tyrosine metabolism in Planktothrix agardhii
Subsystem of Planktothrix_agardhii_NIVA-CYA_56_3_net_KBase_model (jackmeersman/ComputationalBiologyResearch), a genome-scale metabolic model of Planktothrix agardhii. It holds 3 reactions and 3 genes.
The model file names no subsystems; reactions are grouped by the subsystem or pathway that their identifiers have in BiGG, VMH, KEGG or MetaCyc, so a group may be only a fragment of its pathway.

- H+ + L-Tyrosine → CO2 + Tyramine in the cytosol_0. L tyrosine carboxy lyase tyramine forming (EC 4.1.1.25, 4.1.1.28), encoded by kb|g.215753.CDS.2895.
- H+ + L-Dopa ⇌ CO2 + Dopamine in the cytosol_0. 3 4 Dihydroxy L phenylalanine carboxy lyase (EC 4.1.1.25, 4.1.1.28), encoded by kb|g.215753.CDS.2895.
- NAD + 3,4-Dihydroxyphenylethyleneglycol ⇌ NADH + H+ + 3,4-Dihydroxymandelaldehyde in the cytosol_0. 3,4-Dihydroxyphenylethyleneglycol:NAD+ oxidoreductase (EC 1.1.1.1), encoded by kb|g.215753.CDS.2619 or kb|g.215753.CDS.4467.

Genes: kb|g.215753.CDS.2895, kb|g.215753.CDS.2619, kb|g.215753.CDS.4467